Carbon fixation in photosynthetic organisms - Staphylococcus aureus subsp. aureus TW20 (MRSA)
KEGG pathway suw00710
Organism: Staphylococcus aureus subsp. aureus TW20 (MRSA) (Prokaryotes > Bacteria > Bacilli > Staphylococcus)
Projected from a reference pathway through KEGG orthologs, so not all of it need apply to this organism.
Class: Metabolism > Energy metabolism

Reductive pentose phosphate cycle (Calvin cycle) (module M00165, partly present):
(1) CO2 + D-Ribulose 1,5-bisphosphate => 3-Phospho-D-glycerate. Reaction R00024. No gene is listed for this step.
(2) 3-Phospho-D-glycerate => 3-Phospho-D-glyceroyl phosphate. ATP + 3-Phospho-D-glycerate <=> ADP + 3-Phospho-D-glyceroyl phosphate (R01512, EC 2.7.2.3). Catalysed by phosphoglycerate kinase: pgk (SATW20_08480).
(3) 3-Phospho-D-glyceroyl phosphate => D-Glyceraldehyde 3-phosphate. D-Glyceraldehyde 3-phosphate + Orthophosphate + NAD+ <=> 3-Phospho-D-glyceroyl phosphate + NADH + H+ (R01061, EC 1.2.1.12, 1.2.1.59). Catalysed by glyceraldehyde 3-phosphate dehydrogenase (phosphorylating): gap1 (SATW20_08470); glyceraldehyde-3-phosphate dehydrogenase (NAD(P)+) (phosphorylating): gap2 (SATW20_16770). Alternatively: D-Glyceraldehyde 3-phosphate + Orthophosphate + NADP+ <=> 3-Phospho-D-glyceroyl phosphate + NADPH + H+ (R01063, EC 1.2.1.59). Catalysed by glyceraldehyde-3-phosphate dehydrogenase (NAD(P)+) (phosphorylating): gap2.
(4) D-Glyceraldehyde 3-phosphate <=> Glycerone phosphate (R01015, EC 5.3.1.1). Catalysed by triosephosphate isomerase (TIM): tpiA (SATW20_08490).
(5) D-Glyceraldehyde 3-phosphate + Glycerone phosphate => D-Fructose 1,6-bisphosphate. D-Fructose 1,6-bisphosphate <=> Glycerone phosphate + D-Glyceraldehyde 3-phosphate (R01068, EC 4.1.2.13). Catalysed by fructose-bisphosphate aldolase, class I: fda (SATW20_27450); fructose-bisphosphate aldolase, class II: SATW20_22630.
(6) D-Fructose 1,6-bisphosphate => D-Fructose 6-phosphate. D-Fructose 1,6-bisphosphate + H2O <=> D-Fructose 6-phosphate + Orthophosphate (R00762, EC 3.1.3.11). Catalysed by fructose-1,6-bisphosphatase III: fbp (SATW20_26370).
(7) D-Fructose 6-phosphate + D-Glyceraldehyde 3-phosphate <=> D-Erythrose 4-phosphate + D-Xylulose 5-phosphate (R01067, EC 2.2.1.1). Catalysed by transketolase: SATW20_13440.
(8) D-Erythrose 4-phosphate + Glycerone phosphate => Sedoheptulose 1,7-bisphosphate. Sedoheptulose 1,7-bisphosphate <=> Glycerone phosphate + D-Erythrose 4-phosphate (R01829, EC 4.1.2.13). Catalysed by fructose-bisphosphate aldolase, class I: fda; fructose-bisphosphate aldolase, class II: SATW20_22630.
(9) From the product of step 7: D-Erythrose 4-phosphate + D-Fructose 6-phosphate => Sedoheptulose 7-phosphate + D-Glyceraldehyde 3-phosphate. Sedoheptulose 7-phosphate + D-Glyceraldehyde 3-phosphate <=> D-Erythrose 4-phosphate + D-Fructose 6-phosphate (R08575, EC 2.2.1.2). Catalysed by transaldolase: SATW20_17710.
(10) From the product of step 8: Sedoheptulose 1,7-bisphosphate => Sedoheptulose 7-phosphate. Reaction R01845. No gene is listed for this step.
(11) Sedoheptulose 7-phosphate + D-Glyceraldehyde 3-phosphate <=> D-Ribose 5-phosphate + D-Xylulose 5-phosphate (R01641, EC 2.2.1.1). Catalysed by transketolase: SATW20_13440.
(12) D-Ribose 5-phosphate <=> D-Ribulose 5-phosphate (R01056, EC 5.3.1.6). Catalysed by ribose 5-phosphate isomerase A: SATW20_24680.
(13) From the product of step 11: D-Xylulose 5-phosphate => D-Ribulose 5-phosphate. D-Ribulose 5-phosphate <=> D-Xylulose 5-phosphate (R01529, EC 5.1.3.1). Catalysed by ribulose-phosphate 3-epimerase: SATW20_12160.
(14) D-Ribulose 5-phosphate => D-Ribulose 1,5-bisphosphate. Reaction R01523. No gene is listed for this step.

Further reactions:
* Oxaloacetate => Phosphoenolpyruvate. ATP + Oxaloacetate <=> ADP + Phosphoenolpyruvate + CO2 (R00341, EC 4.1.1.49). Catalysed by phosphoenolpyruvate carboxykinase (ATP): pckA (SATW20_17800).
